One subsystem of reconA (resendislab/Modeling_Heterogeneity_Cancer_Metabolism_MICOM), a genome-scale metabolic model of Homo sapiens: 74 reactions and 15 genes.

reaction | equation | compartment | EC | gene rule | PMID
acetate mitochondrial transport via proton symport | H+ [cytoplasm] + acetate [cytoplasm] ⇌ H+ [mitochondrion] + acetate [mitochondrion] | several | - | - | 10198029, 15755952
choline transport via diffusion (cytosol to mitochondria) | choline [cytoplasm] ⇌ choline [mitochondrion] | several | - | - | 10984
CO2 transport (diffusion), mitochondrial | CO2 [cytoplasm] ⇌ CO2 [mitochondrion] | several | - | - | 3081508
CoA transporter | coenzyme A(4-) [cytoplasm] ⇌ coenzyme A(4-) [mitochondrion] | several | - | SLC25A16 [HGNC:10986] | 14598172
dihydrofolate reversible mitochondrial transport | dihydrofolate(2-) [cytoplasm] ⇌ dihydrofolate(2-) [mitochondrion] | several | - | - | 11375437
dUDP transport via ATP antiport | ATP(4-) [mitochondrion] + dUDP(3-) [cytoplasm] → ATP(4-) [cytoplasm] + dUDP(3-) [mitochondrion] | several | - | SLC25A19 [HGNC:14409] | 11226231
phosphatidylserine flippase | H2O [cytoplasm] + ATP(4-) [cytoplasm] + phosphatidyl-L-serine(1-) [cytoplasm] → ADP(3-) [cytoplasm] + H+ [cytoplasm] + phosphate [cytoplasm] + phosphatidyl-L-serine(1-) [mitochondrion] | several | - | ATP8A1 [HGNC:13531] or ATP10A [HGNC:13542] | 10856717, 10198212, 11353404
ADP/ATP transporter, mitochondrial | ADP(3-) [cytoplasm] + ATP(4-) [mitochondrion] → ATP(4-) [cytoplasm] + ADP(3-) [mitochondrion] | several | 2.7.4.6 | SLC25A4 [HGNC:10990] or SLC25A5 [HGNC:10991] or SLC25A6 [HGNC:10992] | 14598172
dGDP transport via dTDP antiport | dGDP(2-) [cytoplasm] + dTDP(3-) [mitochondrion] → dGDP(2-) [mitochondrion] + dTDP(3-) [cytoplasm] | several | - | - | 11226231
fumarate transport, mitochondrial | phosphate [mitochondrion] + fumarate(2-) [cytoplasm] ⇌ phosphate [cytoplasm] + fumarate(2-) [mitochondrion] | several | - | SLC25A10 [HGNC:10980] | 14598172, 3587497
Mitochondrial Carrier (MC) TCDB:2.A.29.2.2 | fumarate(2-) [cytoplasm] + succinate(2-) [mitochondrion] ⇌ succinate(2-) [cytoplasm] + fumarate(2-) [mitochondrion] | several | - | - | 10585886, 14598172, 17173541, 18406340, 4424886, 4441366, 5099217, 8329439
Mitochondrial Carrier (MC) TCDB:2.A.29.2.2 | fumarate(2-) [cytoplasm] + (S)-malate(2-) [mitochondrion] ⇌ (S)-malate(2-) [cytoplasm] + fumarate(2-) [mitochondrion] | several | - | - | 10585886, 14598172, 17173541, 18406340, 4424886, 4441366, 5099217, 8329439
citrate transport, mitochondrial | citrate(3-) [cytoplasm] + (S)-malate(2-) [mitochondrion] ⇌ citrate(3-) [mitochondrion] + (S)-malate(2-) [cytoplasm] | several | - | SLC25A1 [HGNC:10979] | 14598172
Mitochondrial Carrier (MC) TCDB:2.A.29.7.2 | citrate(3-) [cytoplasm] + succinate(2-) [mitochondrion] ⇌ citrate(3-) [mitochondrion] + succinate(2-) [cytoplasm] | several | - | SLC25A1 [HGNC:10979] | 14598172, 16919238, 17173541, 18406340, 8132483
Mitochondrial Carrier (MC) TCDB:2.A.29.7.2 | 2-oxoglutarate(2-) [cytoplasm] + citrate(3-) [mitochondrion] ⇌ 2-oxoglutarate(2-) [mitochondrion] + citrate(3-) [cytoplasm] | several | - | SLC25A1 [HGNC:10979] | 14598172, 16919238, 17173541, 18406340, 8132483
Mitochondrial Carrier (MC) TCDB:2.A.29.2.2 | 2-oxoglutarate(2-) [cytoplasm] + succinate(2-) [mitochondrion] ⇌ 2-oxoglutarate(2-) [mitochondrion] + succinate(2-) [cytoplasm] | several | - | - | 10585886, 14598172, 17173541, 18406340, 4424886, 4441366, 5099217, 8329439
succinate transport, mitochondrial | phosphate [mitochondrion] + succinate(2-) [cytoplasm] ⇌ phosphate [cytoplasm] + succinate(2-) [mitochondrion] | several | - | SLC25A10 [HGNC:10980] | 14598172
Mitochondrial Carrier (MC) TCDB:2.A.29.7.2 | isocitrate(3-) [mitochondrion] + succinate(2-) [cytoplasm] ⇌ isocitrate(3-) [cytoplasm] + succinate(2-) [mitochondrion] | several | - | SLC25A1 [HGNC:10979] | 14598172, 16919238, 17173541, 18406340, 8132483
Mitochondrial Carrier (MC) TCDB:2.A.29.7.2 | isocitrate(3-) [mitochondrion] + (S)-malate(2-) [cytoplasm] ⇌ isocitrate(3-) [cytoplasm] + (S)-malate(2-) [mitochondrion] | several | - | SLC25A1 [HGNC:10979] | 14598172, 16919238, 17173541, 18406340, 8132483
Mitochondrial Carrier (MC) TCDB:2.A.29.7.2 | isocitrate(3-) [mitochondrion] + oxalate(2-) [cytoplasm] ⇌ isocitrate(3-) [cytoplasm] + oxalate(2-) [mitochondrion] | several | - | SLC25A1 [HGNC:10979] | 14598172, 16919238, 17173541, 18406340, 8132483
Mitochondrial Carrier (MC) TCDB:2.A.29.7.2 | citrate(3-) [mitochondrion] + oxalate(2-) [cytoplasm] ⇌ citrate(3-) [cytoplasm] + oxalate(2-) [mitochondrion] | several | - | SLC25A1 [HGNC:10979] | 14598172, 16919238, 17173541, 18406340, 8132483
Mitochondrial Carrier (MC) TCDB:2.A.29.2.7 | phosphate [mitochondrion] + oxalate(2-) [cytoplasm] ⇌ phosphate [cytoplasm] + oxalate(2-) [mitochondrion] | several | - | SLC25A10 [HGNC:10980] | 10585886, 14598172, 4424886, 4441366, 5099217, 8329439
malate transport, mitochondrial | phosphate [mitochondrion] + (S)-malate(2-) [cytoplasm] ⇌ phosphate [cytoplasm] + (S)-malate(2-) [mitochondrion] | several | - | SLC25A10 [HGNC:10980] | 14598172
glyoxylate transport, mitochondrial | glyoxylate [cytoplasm] ⇌ glyoxylate [mitochondrion] | several | - | - | 15240345
Glycine betaine transport via diffusion (mitochondria to cytosol) | glycine betaine [mitochondrion] ⇌ glycine betaine [cytoplasm] | several | - | - | 8443213
glycine passive transport to mitochondria | glycine [cytoplasm] ⇌ glycine [mitochondrion] | several | - | - | 7388024
hydrogen peroxide mitochondrial transport | hydrogen peroxide [cytoplasm] → hydrogen peroxide [mitochondrion] | several | - | - | 2989289
H2O transport, mitochondrial | H2O [cytoplasm] ⇌ H2O [mitochondrion] | several | - | AQP8 [HGNC:642] | 15749715
Hydroxymethylglutaryl-CoA reversible mitochondrial transport | (3S)-3-hydroxy-3-methylglutaryl-CoA [cytoplasm] ⇌ (3S)-3-hydroxy-3-methylglutaryl-CoA [mitochondrion] | several | - | - | 14713247
Isoleucine mitochondrial transport | L-isoleucine [cytoplasm] ⇌ L-isoleucine [mitochondrion] | several | - | - | 11004451
L-lactate transport via diffusion (cytosol to mitochondria) | (S)-lactate [cytoplasm] → (S)-lactate [mitochondrion] | several | - | AQP9 [HGNC:643] | 12096044, 16126913, 9733774
L-lactate transport, mitochondrial | H+ [cytoplasm] + (S)-lactate [cytoplasm] ⇌ H+ [mitochondrion] + (S)-lactate [mitochondrion] | several | - | SLC16A1 [HGNC:10922] | -
N-acetyl-L-aspartate transport (mitochondria to cytosol) | N-acetyl-L-aspartate(2-) [mitochondrion] → N-acetyl-L-aspartate(2-) [cytoplasm] | several | - | - | 11279290
O2 transport (diffusion) | dioxygen [cytoplasm] ⇌ dioxygen [mitochondrion] | several | - | - | 2551143
phosphatidylethanolamine scramblase | phosphatidylethanolamine [cytoplasm] ⇌ phosphatidylethanolamine [mitochondrion] | several | - | - | -
L-proline transport, mitochondrial | L-proline [cytoplasm] ⇌ L-proline [mitochondrion] | several | - | - | -
Facilitated diffusion | L-glutamate(1-) [mitochondrion] + L-proline [cytoplasm] ⇌ L-glutamate(1-) [cytoplasm] + L-proline [mitochondrion] | several | - | - | 11004451, 8898903
aspartate-glutamate mitochondrial shuttle | H+ [mitochondrial intermembrane space] + L-glutamate(1-) [cytoplasm] + L-aspartate(1-) [mitochondrion] → H+ [mitochondrion] + L-glutamate(1-) [mitochondrion] + L-aspartate(1-) [cytoplasm] | several | - | SLC25A12 [HGNC:10982] or SLC25A13 [HGNC:10983] | 14598172
5,6,7,8-Tetrahydrofolate transport, diffusion, mitochondrial | (6S)-5,6,7,8-tetrahydrofolate(2-) [cytoplasm] ⇌ (6S)-5,6,7,8-tetrahydrofolate(2-) [mitochondrion] | several | - | - | 11375437
Mitochondrial Carrier (MC) TCDB:2.A.29.21.1 | GTP(4-) [cytoplasm] + GDP(3-) [mitochondrion] ⇌ GDP(3-) [cytoplasm] + GTP(4-) [mitochondrion] | several | - | SLC25A6 [HGNC:10992] | 11078702
Free diffusion | ammonium [cytoplasm] ⇌ ammonium [mitochondrion] | several | - | - | 3888072
Free diffusion | Acetone [mitochondrion] ⇌ Acetone [extracellular space] | several | - | - | 4358819
Free diffusion | hydrogencarbonate [cytoplasm] ⇌ hydrogencarbonate [mitochondrion] | several | - | - | 911815
Facilitated diffusion | dGMP(2-) [mitochondrion] → dGMP(2-) [cytoplasm] | several | - | - | 14770309, 14770310
Facilitated diffusion | (R)-carnitine [cytoplasm] + O-palmitoleoylcarnitine [mitochondrion] ⇌ (R)-carnitine [mitochondrion] + O-palmitoleoylcarnitine [cytoplasm] | several | - | - | 14598172, 1735445, 18406340, 1988962, 2351134, 2355017, 6361812, 7892212, 8132483
Facilitated diffusion | dTMP(2-) [cytoplasm] ⇌ dTMP(2-) [mitochondrion] | several | - | - | 17124168
Postulated transport reaction | propionyl-CoA(4-) [cytoplasm] ⇌ propionyl-CoA(4-) [mitochondrion] | several | 6.2.1.3 | - | 8584017
Transport reaction | L-alanine [cytoplasm] → L-alanine [mitochondrion] | several | - | - | 12930836, 16288981, 911815
Active transport | pyruvate [mitochondrion] + acetoacetate [cytoplasm] ⇌ pyruvate [cytoplasm] + acetoacetate [mitochondrion] | several | 1.3.1.27 | - | -
transport of dCTP into mitochondria | dCTP [cytoplasm] → dCTP [mitochondrion] | several | - | - | 16816105
transport of dGTP into mitochondria | dGTP [cytoplasm] → dGTP [mitochondrion] | several | - | - | 16816105
transport of DHAP into cytosol | glycerone phosphate(2-) [mitochondrion] → glycerone phosphate(2-) [cytoplasm] | several | - | - | -
transport of dTTP into mitochondria | dTTP(4-) [cytoplasm] → dTTP(4-) [mitochondrion] | several | - | - | 16816105
glycerol-3-phopshate transport, cytoplasm | sn-glycerol 3-phosphate(2-) [mitochondrion] ⇌ sn-glycerol 3-phosphate(2-) [cytoplasm] | several | - | - | -
Mitochondrial Carrier (MC) TCDB:2.A.29.19.1 | H+ [cytoplasm] + L-histidine [cytoplasm] → H+ [mitochondrion] + L-histidine [mitochondrion] | several | 4.2.1.1 | SLC25A2 [HGNC:22921] | 10938543, 11493685, 12713833, 12747791, 14640555, 17259996, 17504134, 17826101, 7011879, 7672338
Mitochondrial Carrier (MC) TCDB:2.A.29.19.1 | H+ [cytoplasm] + L-lysinium(1+) [cytoplasm] + L-histidine [mitochondrion] → H+ [mitochondrion] + L-lysinium(1+) [mitochondrion] + L-histidine [cytoplasm] | several | - | SLC25A2 [HGNC:22921] | 14598172
Mitochondrial Carrier (MC) TCDB:2.A.29.19.1 | H+ [cytoplasm] + L-lysinium(1+) [mitochondrion] + L-histidine [cytoplasm] → H+ [mitochondrion] + L-lysinium(1+) [cytoplasm] + L-histidine [mitochondrion] | several | - | SLC25A2 [HGNC:22921] | 14598172
Mitochondrial Carrier (MC) TCDB:2.A.29.19.1 | H+ [cytoplasm] + L-argininium(1+) [cytoplasm] + L-histidine [mitochondrion] → H+ [mitochondrion] + L-argininium(1+) [mitochondrion] + L-histidine [cytoplasm] | several | - | SLC25A2 [HGNC:22921] | 14598172
Mitochondrial Carrier (MC) TCDB:2.A.29.19.1 | H+ [cytoplasm] + L-lysinium(1+) [cytoplasm] + L-argininium(1+) [mitochondrion] → H+ [mitochondrion] + L-lysinium(1+) [mitochondrion] + L-argininium(1+) [cytoplasm] | several | - | SLC25A2 [HGNC:22921] | 14598172
Mitochondrial Carrier (MC) TCDB:2.A.29.19.1 | H+ [cytoplasm] + L-lysinium(1+) [mitochondrion] + L-argininium(1+) [cytoplasm] → H+ [mitochondrion] + L-lysinium(1+) [cytoplasm] + L-argininium(1+) [mitochondrion] | several | - | SLC25A2 [HGNC:22921] | 14598172
Mitochondrial Carrier (MC) TCDB:2.A.29.19.1 | H+ [cytoplasm] + ornithine [cytoplasm] + L-argininium(1+) [mitochondrion] → H+ [mitochondrion] + L-argininium(1+) [cytoplasm] + ornithine [mitochondrion] | several | - | SLC25A2 [HGNC:22921] | 14598172
Mitochondrial Carrier (MC) TCDB:2.A.29.19.1 | H+ [cytoplasm] + L-argininium(1+) [cytoplasm] + ornithine [mitochondrion] → H+ [mitochondrion] + ornithine [cytoplasm] + L-argininium(1+) [mitochondrion] | several | - | SLC25A2 [HGNC:22921] | 14598172
Mitochondrial Carrier (MC) TCDB:2.A.29.19.1 | H+ [cytoplasm] + L-argininium(1+) [mitochondrion] + L-histidine [cytoplasm] → H+ [mitochondrion] + L-argininium(1+) [cytoplasm] + L-histidine [mitochondrion] | several | - | SLC25A2 [HGNC:22921] | 14598172
Mitochondrial Carrier (MC) TCDB:2.A.29.19.1 | H+ [cytoplasm] + L-argininium(1+) [cytoplasm] + L-citrulline [mitochondrion] → H+ [mitochondrion] + L-argininium(1+) [mitochondrion] + L-citrulline [cytoplasm] | several | - | SLC25A2 [HGNC:22921] | 14598172
Mitochondrial Carrier (MC) TCDB:2.A.29.19.1 | H+ [cytoplasm] + L-argininium(1+) [mitochondrion] + L-citrulline [cytoplasm] → H+ [mitochondrion] + L-argininium(1+) [cytoplasm] + L-citrulline [mitochondrion] | several | - | SLC25A2 [HGNC:22921] | 14598172
Mitochondrial Carrier (MC) TCDB:2.A.29.19.1 | H+ [cytoplasm] + L-lysinium(1+) [cytoplasm] + L-citrulline [mitochondrion] → H+ [mitochondrion] + L-lysinium(1+) [mitochondrion] + L-citrulline [cytoplasm] | several | - | SLC25A2 [HGNC:22921] | 14598172
Mitochondrial Carrier (MC) TCDB:2.A.29.19.1 | H+ [cytoplasm] + L-lysinium(1+) [mitochondrion] + L-citrulline [cytoplasm] → H+ [mitochondrion] + L-lysinium(1+) [cytoplasm] + L-citrulline [mitochondrion] | several | - | SLC25A2 [HGNC:22921] | 14598172
Mitochondrial Carrier (MC) TCDB:2.A.29.19.1 | H+ [cytoplasm] + L-lysinium(1+) [cytoplasm] + ornithine [mitochondrion] → H+ [mitochondrion] + ornithine [cytoplasm] + L-lysinium(1+) [mitochondrion] | several | - | SLC25A2 [HGNC:22921] | 14598172
Mitochondrial Carrier (MC) TCDB:2.A.29.19.1 | H+ [cytoplasm] + ornithine [cytoplasm] + L-lysinium(1+) [mitochondrion] → H+ [mitochondrion] + L-lysinium(1+) [cytoplasm] + ornithine [mitochondrion] | several | - | SLC25A2 [HGNC:22921] | 14598172
Mitochondrial Carrier (MC) TCDB:2.A.29.19.1 | H+ [cytoplasm] + ornithine [mitochondrion] + L-histidine [cytoplasm] → H+ [mitochondrion] + ornithine [cytoplasm] + L-histidine [mitochondrion] | several | - | SLC25A2 [HGNC:22921] | 14598172
Mitochondrial Carrier (MC) TCDB:2.A.29.19.1 | H+ [cytoplasm] + ornithine [cytoplasm] + L-histidine [mitochondrion] → H+ [mitochondrion] + ornithine [mitochondrion] + L-histidine [cytoplasm] | several | - | SLC25A2 [HGNC:22921] | 14598172
Mitochondrial Carrier (MC) TCDB:2.A.29.19.1 | H+ [cytoplasm] + L-citrulline [cytoplasm] + L-histidine [mitochondrion] → H+ [mitochondrion] + L-citrulline [mitochondrion] + L-histidine [cytoplasm] | several | - | SLC25A2 [HGNC:22921] | 14598172
Transport reaction | H+ [cytoplasm] + L-phenylalanine [cytoplasm] → H+ [mitochondrion] + L-phenylalanine [mitochondrion] | several | - | - | 17603022, 6240978, 7876265
Transport reaction | H+ [cytoplasm] + L-phenylalanine [mitochondrion] → H+ [mitochondrion] + L-phenylalanine [cytoplasm] | several | - | - | 17603022, 6240978, 7876265

Subsystem: Transport, mitochondrial